Pyrimidine metabolism in an organism or community that the file does not name
Subsystem of SRR9220072.asm1 (Gibbons-Lab/2021_microbiome_course_data), a genome-scale metabolic model of an organism or community that the file does not name. It holds 5 reactions and 3 genes.
The model file names no subsystems; reactions are grouped by the subsystem or pathway that their identifiers have in BiGG, VMH, KEGG or MetaCyc, so a group may be only a fragment of its pathway.

1. DCTP deaminase (DCTPD2), EC 3.5.4.13
   CTP + H2O + H+ => Ammonium + UTP  (cytosol)
   Genes: k141_8_14
   Rhea 30335, 30336; KEGG R00568; MetaNetX MNXR97202

2. RNTR4_2
   Reduced FMN + UTP => DUTP + FMN C17H19N4O9P + H2O  (cytosol)
   Genes: k141_11_251

3. DUTP:cytidine 5'-phosphotransferase (DUTCP), EC 2.7.1.48
   Cytidine + DUTP <=> CMP + DUDP + H+  (cytosol)
   KEGG R02372; MetaNetX MNXR97821

4. Pyruvate kinase(5) (PYK5), EC 2.7.1.40
   H+ + IDP + Phosphoenolpyruvate => ITP + Pyruvate  (cytosol)
   Genes: k141_19_238
   KEGG R00724; MetaNetX MNXR103374

5. RNTR3_2
   CTP + Reduced FMN => DCTP + FMN C17H19N4O9P + H2O  (cytosol)
   Genes: k141_11_251